One subsystem of 1284663.3 (emmamglass/PATHGENN), a genome-scale metabolic model of Lactiplantibacillus plantarum ZJ316: 6 reactions and 13 genes.
The model file names no subsystems; reactions are grouped by the subsystem or pathway that their identifiers have in BiGG, VMH, KEGG or MetaCyc, so a group may be only a fragment of its pathway.
Identifiers like lpl:lp_3051 are KEGG genes, often of other species, which seem to stand in for this genome's matching genes.

reaction | equation | compartment | EC | gene rule | PMID
Propane-1,3-diol:NAD+ 1-oxidoreductase | Propanal + NADH + H+ <-> Optal + NAD | cytosol | 1.1.1.1, 1.1.1.202 | lpl:lp_3051 | -
ATP:propanoate phosphotransferase | Propionate + ATP <-> Propionyl phosphate + ADP | cytosol | 2.7.2.1, 2.7.2.15 | lpl:lp_0310 or achr:C2U31_11105 or lpl:lp_2242 or lpt:zj316_0415 | -
PTAALT-RXN | Phosphate + Propionyl-CoA <-> CoA + Propionyl phosphate | cytosol | 2.3.1.-, 2.3.1.222, 2.3.1.8 | lpl:lp_0807 | -
2-Hydroxybutyrate:NAD+ oxidoreductase | 2-Hydroxybutyrate + NAD <-> NADH + H+ + 2-Oxobutyrate | cytosol | 1.1.1.27 | lpl:lp_2349 or lpt:zj316_0541 or lbk:LVISKB_1351 or lpt:zj316_1273 or lpl:lp_1101 or lpl:lp_0537 | -
2-Oxobutanoate formate lyase | CoA + 2-Oxobutyrate <-> Formate + Propionyl-CoA | cytosol | 2.3.1.-, 2.3.1.54 | lpl:lp_3313 | -
Acetoacetyl-CoA:acetate CoA-transferase | Acetate + Acetoacetyl-CoA <-> Acetyl-CoA + Acetoacetate | cytosol | 2.8.3.-, 2.8.3.8 | - | -

Genes: lpl:lp_3051, lpl:lp_0310, achr:C2U31_11105, lpl:lp_2242, lpt:zj316_0415, lpl:lp_0807, lpl:lp_2349, lpt:zj316_0541, lbk:LVISKB_1351, lpt:zj316_1273, lpl:lp_1101, lpl:lp_0537, lpl:lp_3313

Subsystem: Propanoate metabolism